One subsystem of AGORA2 Staphylococcus aureus subsp aureus JH1, a genome-scale metabolic model of Staphylococcus aureus subsp aureus JH1, version 2.01: 6 reactions and 5 genes.

1. Dimethylallyltranstransferase, EC 2.5.1.1
   Dimethylallyl diphosphate + Isopentenyl diphosphate => Geranyl diphosphate + Diphosphate  (cytosol)
   Genes: unknown genes and SAURJH1_RS08440 and unknown gene

2. Geranyltranstransferase, EC 2.5.1.10
   Geranyl diphosphate + Isopentenyl diphosphate => Farnesyl diphosphate + Diphosphate  (cytosol)
   Genes: unknown gene and SAURJH1_RS08440 and unknown genes

3. farnesyl-diphosphate:farnesyl-diphosphate farnesyltransferase (4,4-diapophytoene forming)
   2 Farnesyl diphosphate => Dehydrosqualene + 2 Diphosphate  (cytosol)
   Genes: SAURJH1_RS14080

4. Farnesyltranstransferase, EC 2.5.1.29
   Farnesyl diphosphate + Isopentenyl diphosphate => 2-trans,6-trans,10-trans-geranylgeranyl diphosphate(3-) + Diphosphate  (cytosol)
   Genes: SAURJH1_RS08145 or SAURJH1_RS08155

5. Farnesyltranstransferase (Trans, Trans, Cis-Geranylgeranyl Diphosphate-Generating), EC 2.5.1.-
   Farnesyl diphosphate + Isopentenyl diphosphate => Diphosphate + trans,trans,cis-Geranylgeranyl diphosphate  (cytosol)
   Genes: SAURJH1_RS07030

6. (R)-Mevalonate:NADP+ Oxidoreductase (Coa Acylating), EC 1.1.1.34
   CoA + (R)-mevalonate + 2 NADP+ <=> 2 H+ + Hydroxymethylglutaryl-CoA + 2 NADPH  (cytosol)

Genes: SAURJH1_RS08440, SAURJH1_RS14080, SAURJH1_RS08145, SAURJH1_RS08155, SAURJH1_RS07030

Subsystem: Cholesterol metabolism